# Cardiolipin Biosynthesis CL(i-14:0/i-22:0/i-24:0/a-25:0) (PW516028)

Organism: Homo sapiens
Category: Metabolic

## Description
Cardiolipin (CL) is an important component of the inner mitochondrial membrane where it constitutes about 20% of the total lipid composition. It is essential for the optimal function of numerous enzymes that are involved in mitochondrial energy metabolism (Wikipedia). Cardiolipin biosynthesis occurs mainly in the mitochondria, but there also exists an alternative synthesis route for CDP-diacylglycerol that takes place in the endoplasmic reticulum. This second route may supplement this pathway. All membrane-localized enzymes are coloured dark green in the image. First, dihydroxyacetone phosphate (or glycerone phosphate) from glycolysis is used by the cytosolic enzyme glycerol-3-phosphate dehydrogenase [NAD(+)] to synthesize sn-glycerol 3-phosphate. Second, the mitochondrial outer membrane enzyme glycerol-3-phosphate acyltransferase esterifies an acyl-group to the sn-1 position of sn-glycerol 3-phosphate to form 1-acyl-sn-glycerol 3-phosphate (lysophosphatidic acid or LPA). Third, the enzyme 1-acyl-sn-glycerol-3-phosphate acyltransferase converts LPA into phosphatidic acid (PA or 1,2-diacyl-sn-glycerol 3-phosphate) by esterifying an acyl-group to the sn-2 position of the glycerol backbone. PA is then transferred to the inner mitochondrial membrane to continue cardiolipin synthesis. Fourth, magnesium-dependent phosphatidate cytidylyltransferase catalyzes the conversion of PA into CDP-diacylglycerol. Fifth, CDP-diacylglycerol--glycerol-3-phosphate 3-phosphatidyltransferase synthesizes phosphatidylglycerophosphate (PGP). Sixth, phosphatidylglycerophosphatase and protein-tyrosine phosphatase dephosphorylates PGP to form phosphatidylglycerol (PG). Last, cardiolipin synthase catalyzes the synthesis of cardiolipin by transferring a phosphatidyl group from a second CDP-diacylglycerol to PG. It requires a divalent metal cation cofactor.

## Reactions among these elements
1. Dihydroxyacetone phosphate + NADH => Glycerol 3-phosphate + NAD; enzyme: Glycerol-3-phosphate dehydrogenase [NAD(+)], cytoplasmic (GPD1)
2. Isotetradecanoyl-CoA + Glycerol 3-phosphate => Coenzyme A + LysoPA(i-14:0/0:0); enzyme: Glycerol-3-phosphate acyltransferase (GPAM)

## Proteins
Glycerol-3-phosphate dehydrogenase [NAD(+)], cytoplasmic (GPD1, P21695); 1-Acyl-sn-glycerol-3-phosphate acyltransferase epsilon (AGPAT5, Q9NUQ2); Phosphatidate cytidylyltransferase 2 (CDS2, O95674); CDP-diacylglycerol--glycerol-3-phosphate 3-phosphatidyltransferase, mitochondrial (PGS1, Q32NB8); Phosphatidylglycerophosphatase and protein-tyrosine phosphatase 1 (PTPMT1, Q8WUK0); Cardiolipin synthase (CRLS1, Q9UJA2); Glycerol-3-phosphate acyltransferase

## Genes in the diagram
GPAM

## Metabolites
CDP-DG(i-14:0/i-22:0); CDP-DG(i-24:0/a-25:0); Coenzyme A; Cytidine monophosphate; Cytidine triphosphate; Dihydroxyacetone phosphate; Glycerol 3-phosphate; Hydrogen Ion; Isodocosanoyl-CoA; Isotetradecanoyl-CoA; LysoPA(i-14:0/0:0); NAD; NADH; PG(16:0/16:0); Phosphate; Pyrophosphate; Water

## References
PMID 16678169, PMID 21173190, PMID 22409430, PMID 18238778